SRR9274690.asm1 (Gibbons-Lab/2021_microbiome_course_data): Sterol Biosynthesis
Organism: an organism or community that the file does not name
4 reactions and 1 gene.
The model file names no subsystems; reactions are grouped by the subsystem or pathway that their identifiers have in BiGG, VMH, KEGG or MetaCyc, so a group may be only a fragment of its pathway.

1. Hydroxymethylglutaryl CoA reductase (HMGCOAR), EC 1.1.1.34
   CoA + R Mevalonate + 2 NADP+ ⇌ 2 H+ + Hydroxymethylglutaryl CoA + 2 NADPH  (cytosol)
   MetaNetX MNXR100659

2. Mevalonate kinase  atp (MEVK1), EC 2.7.1.36
   ATP + R Mevalonate → R 5 Phosphomevalonate + ADP + H+  (cytosol)
   Genes: k141_16_29
   Rhea 17065, 17066; KEGG R02245; MetaNetX MNXR101495

3. Phosphomevalonate kinase (PMEVK), EC 2.7.4.2
   R 5 Phosphomevalonate + ATP → R 5 Diphosphomevalonate + ADP  (cytosol)
   Rhea 16341, 16342; KEGG R03245; MetaNetX MNXR103043

4. Diphosphomevalonate decarboxylase (DPMVD), EC 4.1.1.33
   R 5 Diphosphomevalonate + ATP → ADP + CO2 + Isopentenyl diphosphate + Phosphate  (cytosol)
   Rhea 23732, 23733; KEGG R01121; MetaNetX MNXR97776